A KEGG organism pathway
Organism: Acinetobacter sp. Tol 5 (Prokaryotes > Bacteria > other Gammaproteobacteria > Acinetobacter)
Genes are placed on KEGG's reference pathway by orthology. The organism may not use every step.

## Reaction sequence 1
1) Benzoate => (1R,6S)-1,6-Dihydroxycyclohexa-2,4-diene-1-carboxylate. Benzoate + NADH + H+ + Oxygen <=> (1R,6S)-1,6-Dihydroxycyclohexa-2,4-diene-1-carboxylate + NAD+ (R05621, EC 1.14.12.10). Catalysed by benzoate/toluate 1,2-dioxygenase subunit alpha: hcaE_1 (TOL5_19250); benzoate/toluate 1,2-dioxygenase subunit beta: benB (TOL5_19240); benzoate/toluate 1,2-dioxygenase reductase component: benC (TOL5_19230).
2) (1R,6S)-1,6-Dihydroxycyclohexa-2,4-diene-1-carboxylate => Catechol. (1R,6S)-1,6-Dihydroxycyclohexa-2,4-diene-1-carboxylate + NAD+ <=> Catechol + NADH + CO2 + H+ (R00813, EC 1.3.1.25). Catalysed by dihydroxycyclohexadiene carboxylate dehydrogenase: hdhA (TOL5_19220).
3) New starting compound: Toluate => cis-1,2-Dihydroxy-4-methylcyclohexa-3,5-diene-1-carboxylate. Toluate + Oxygen + NADH + H+ <=> cis-1,2-Dihydroxy-4-methylcyclohexa-3,5-diene-1-carboxylate + NAD+ (R05290, EC 1.14.12.-). Catalysed by benzoate/toluate 1,2-dioxygenase subunit alpha: hcaE_1; benzoate/toluate 1,2-dioxygenase subunit beta: benB; benzoate/toluate 1,2-dioxygenase reductase component: benC.
4) cis-1,2-Dihydroxy-4-methylcyclohexa-3,5-diene-1-carboxylate => 4-Methylcatechol. cis-1,2-Dihydroxy-4-methylcyclohexa-3,5-diene-1-carboxylate + NAD+ <=> 4-Methylcatechol + CO2 + NADH + H+ (R05292, EC 1.3.1.67). Catalysed by dihydroxycyclohexadiene carboxylate dehydrogenase: hdhA.
5) New starting compound: o-Toluate => 1,2-Dihydroxy-6-methylcyclohexa-3,5-dienecarboxylate. o-Toluate + Oxygen + NADH + H+ <=> 1,2-Dihydroxy-6-methylcyclohexa-3,5-dienecarboxylate + NAD+ (R05428, EC 1.14.12.-). Catalysed by benzoate/toluate 1,2-dioxygenase subunit alpha: hcaE_1; benzoate/toluate 1,2-dioxygenase subunit beta: benB; benzoate/toluate 1,2-dioxygenase reductase component: benC.
6) 1,2-Dihydroxy-6-methylcyclohexa-3,5-dienecarboxylate => 2,3-Dihydroxytoluene. 1,2-Dihydroxy-6-methylcyclohexa-3,5-dienecarboxylate + NAD+ <=> 2,3-Dihydroxytoluene + NADH + CO2 + H+ (R05314, EC 1.3.1.68). Catalysed by dihydroxycyclohexadiene carboxylate dehydrogenase: hdhA.
7) New starting compound: m-Methylbenzoate => 1,6-Dihydroxy-5-methylcyclohexa-2,4-dienecarboxylate. m-Methylbenzoate + NADH + Oxygen + H+ <=> 1,6-Dihydroxy-5-methylcyclohexa-2,4-dienecarboxylate + NAD+ (R05665, EC 1.14.12.-). Catalysed by benzoate/toluate 1,2-dioxygenase subunit alpha: hcaE_1; benzoate/toluate 1,2-dioxygenase subunit beta: benB; benzoate/toluate 1,2-dioxygenase reductase component: benC.
8) 1,6-Dihydroxy-5-methylcyclohexa-2,4-dienecarboxylate => 2,3-Dihydroxytoluene. 1,6-Dihydroxy-5-methylcyclohexa-2,4-dienecarboxylate + NAD+ <=> 2,3-Dihydroxytoluene + CO2 + NADH + H+ (R05309, EC 1.3.1.-). Catalysed by dihydroxycyclohexadiene carboxylate dehydrogenase: hdhA.

## Reaction sequence 2
1) Catechol => cis,cis-Muconate. Catechol + Oxygen <=> cis,cis-Muconate (R00817, EC 1.13.11.1). Catalysed by catechol 1,2-dioxygenase: catA_2 (TOL5_10400), catA_3 (TOL5_10520), catA_4 (TOL5_19260).
2) cis,cis-Muconate <=> (S)-5-Oxo-2,5-dihydrofuran-2-acetate (R06989, EC 5.5.1.1). Catalysed by muconate cycloisomerase: dgoD (TOL5_10540).
3) (S)-5-Oxo-2,5-dihydrofuran-2-acetate <=> 2-Oxo-2,3-dihydrofuran-5-acetate (R06990, EC 5.3.3.4). Catalysed by muconolactone D-isomerase: catC (TOL5_10530).
4) 2-Oxo-2,3-dihydrofuran-5-acetate => 3-Oxoadipate. 2-Oxo-2,3-dihydrofuran-5-acetate + H2O <=> 3-Oxoadipate (R02991, EC 3.1.1.24). Catalysed by 3-oxoadipate enol-lactonase: catD_2 (TOL5_10480), pcaD (TOL5_31070).

## Reaction sequence 3
1) Benzene => cis-1,2-Dihydrobenzene-1,2-diol. Benzene + Oxygen + NADH + H+ <=> cis-1,2-Dihydrobenzene-1,2-diol + NAD+ (R03543, EC 1.14.12.3). Catalysed by benzene/toluene/chlorobenzene dioxygenase subunit alpha: todC1 (TOL5_40060); benzene/toluene/chlorobenzene dioxygenase subunit beta: todC2 (TOL5_40050); benzene/toluene/chlorobenzene dioxygenase ferredoxin component: todB (TOL5_40040).
2) cis-1,2-Dihydrobenzene-1,2-diol => Catechol. cis-1,2-Dihydrobenzene-1,2-diol + NAD+ <=> Catechol + NADH + H+ (R00812, EC 1.3.1.19). Catalysed by cis-1,2-dihydrobenzene-1,2-diol/chlorobenzene dihydrodiol dehydrogenase: todD (TOL5_40020).
3) New starting compound: Toluene => Toluene-cis-dihydrodiol. Toluene + Oxygen + NADH + H+ <=> Toluene-cis-dihydrodiol + NAD+ (R03559, EC 1.14.12.11). Catalysed by benzene/toluene/chlorobenzene dioxygenase subunit alpha: todC1; benzene/toluene/chlorobenzene dioxygenase subunit beta: todC2; benzene/toluene/chlorobenzene dioxygenase ferredoxin component: todB.
4) Toluene-cis-dihydrodiol => 2,3-Dihydroxytoluene. Toluene-cis-dihydrodiol + NAD+ <=> 2,3-Dihydroxytoluene + NADH + H+ (R04088, EC 1.3.1.19). Catalysed by cis-1,2-dihydrobenzene-1,2-diol/chlorobenzene dihydrodiol dehydrogenase: todD.

## Further reactions
- 2-Hydroxymuconate <=> gamma-Oxalocrotonate (R03966, EC 5.3.2.6). Catalysed by 4-oxalocrotonate tautomerase: TOL5_35010.
- 2-Hydroxy-2,4-pentadienoate => 4-Hydroxy-2-oxopentanoate. 2-Hydroxy-2,4-pentadienoate + H2O <=> 4-Hydroxy-2-oxopentanoate (R02601, EC 4.2.1.80). Catalysed by 2-keto-4-pentenoate hydratase: todG (TOL5_40000).
- 4-Hydroxy-2-oxopentanoate => Pyruvate + Acetaldehyde. Acetaldehyde + Pyruvate <=> 4-Hydroxy-2-oxopentanoate (R00750, EC 4.1.3.39). Catalysed by 4-hydroxy 2-oxovalerate aldolase: todH (TOL5_39980).
- Acetaldehyde => Acetyl-CoA. Acetaldehyde + CoA + NAD+ <=> Acetyl-CoA + NADH + H+ (R00228, EC 1.2.1.10). Catalysed by acetaldehyde dehydrogenase: todI (TOL5_39990).
- 2-Hydroxy-5-methyl-cis,cis-muconate <=> 2-Oxo-5-methyl-cis-muconate (R05389, EC 5.3.2.6). Catalysed by 4-oxalocrotonate tautomerase: TOL5_35010.
- trans-Cinnamate => cis-3-(3-Carboxyethenyl)-3,5-cyclohexadiene-1,2-diol. trans-Cinnamate + Oxygen + NADH + H+ <=> cis-3-(3-Carboxyethenyl)-3,5-cyclohexadiene-1,2-diol + NAD+ (R06783, EC 1.14.12.19). Catalysed by 3-phenylpropionate/trans-cinnamate dioxygenase ferredoxin reductase component: hcaD_1 (TOL5_26420), todA (TOL5_40030), hcaD_2 (TOL5_43470).
- 5-Carboxymethyl-2-hydroxymuconate <=> 5-Carboxy-2-oxohept-3-enedioate (R04379, EC 5.3.3.10). Catalysed by 5-carboxymethyl-2-hydroxymuconate isomerase: TOL5_18170.
- Benzene => Phenol. Benzene + Oxygen + NADH + H+ <=> Phenol + NAD+ + H2O (R10042, EC 1.14.13.244). Catalysed by phenol/toluene 2-monooxygenase (NADH) P3/A3: mphN (TOL5_10430); phenol/toluene 2-monooxygenase (NADH) P1/A1: mphL (TOL5_10450); phenol/toluene 2-monooxygenase (NADH) P4/A4: mphO (TOL5_10420); phenol/toluene 2-monooxygenase (NADH) P5/A5: mphP (TOL5_10410); phenol/toluene 2-monooxygenase (NADH) P0/A0: mphK (TOL5_10460).
- Phenol => Catechol. Phenol + Oxygen + NADH + H+ <=> Catechol + NAD+ + H2O (R10043, EC 1.14.13.244). Catalysed by phenol/toluene 2-monooxygenase (NADH) P3/A3: mphN; phenol/toluene 2-monooxygenase (NADH) P1/A1: mphL; phenol/toluene 2-monooxygenase (NADH) P4/A4: mphO; phenol/toluene 2-monooxygenase (NADH) P5/A5: mphP; phenol/toluene 2-monooxygenase (NADH) P0/A0: mphK.
- 4-Methylcatechol => 3-Methyl-cis,cis-hexadienedioate. 4-Methylcatechol + Oxygen <=> 3-Methyl-cis,cis-hexadienedioate (R05299, EC 1.13.11.1). Catalysed by catechol 1,2-dioxygenase: catA_2, catA_3, catA_4.
- 3-Methyl-cis,cis-hexadienedioate <=> 3-Methylmuconolactone (R09229, EC 5.5.1.1). Catalysed by muconate cycloisomerase: dgoD.
- Toluate => cis-1,2-Dihydroxy-4-methylcyclohexa-3,5-diene-1-carboxylate. Toluate + Oxygen + NADPH + H+ <=> cis-1,2-Dihydroxy-4-methylcyclohexa-3,5-diene-1-carboxylate + NADP+ (R05291, EC 1.14.12.-). Catalysed by benzoate/toluate 1,2-dioxygenase subunit alpha: hcaE_1; benzoate/toluate 1,2-dioxygenase subunit beta: benB; benzoate/toluate 1,2-dioxygenase reductase component: benC.
- cis-1,2-Dihydroxy-4-methylcyclohexa-3,5-diene-1-carboxylate => 4-Methylcatechol. cis-1,2-Dihydroxy-4-methylcyclohexa-3,5-diene-1-carboxylate + NADP+ <=> 4-Methylcatechol + CO2 + NADPH + H+ (R05293, EC 1.3.1.67). Catalysed by dihydroxycyclohexadiene carboxylate dehydrogenase: hdhA.
- 3,4-Dihydroxybenzoate => 3-Carboxy-cis,cis-muconate. 3,4-Dihydroxybenzoate + Oxygen <=> 3-Carboxy-cis,cis-muconate (R01631, EC 1.13.11.3). Catalysed by protocatechuate 3,4-dioxygenase, alpha subunit: pcaG (TOL5_31030); protocatechuate 3,4-dioxygenase, beta subunit: pcaH (TOL5_31040).
- 3-Carboxy-cis,cis-muconate => 2-Carboxy-2,5-dihydro-5-oxofuran-2-acetate. 2-Carboxy-2,5-dihydro-5-oxofuran-2-acetate <=> 3-Carboxy-cis,cis-muconate (R03307, EC 5.5.1.2). Catalysed by 3-carboxy-cis,cis-muconate cycloisomerase: pcaB (TOL5_31080).
- 2-Carboxy-2,5-dihydro-5-oxofuran-2-acetate => 2-Oxo-2,3-dihydrofuran-5-acetate. 2-Carboxy-2,5-dihydro-5-oxofuran-2-acetate <=> 2-Oxo-2,3-dihydrofuran-5-acetate + CO2 (R03470, EC 4.1.1.44). Catalysed by 4-carboxymuconolactone decarboxylase: pcaC_1 (TOL5_09720), pcaC_2 (TOL5_12760), TOL5_14620, pcaC_3 (TOL5_31050).
- 4-Hydroxybenzoate => 3,4-Dihydroxybenzoate. 4-Hydroxybenzoate + Oxygen + NADPH + H+ <=> 3,4-Dihydroxybenzoate + NADP+ + H2O (R01298, EC 1.14.13.2). Catalysed by p-hydroxybenzoate 3-monooxygenase: pobA (TOL5_09350).
- Benzoate => (1R,6S)-1,6-Dihydroxycyclohexa-2,4-diene-1-carboxylate. Benzoate + NADPH + H+ + Oxygen <=> (1R,6S)-1,6-Dihydroxycyclohexa-2,4-diene-1-carboxylate + NADP+ (R05622, EC 1.14.12.10). Catalysed by benzoate/toluate 1,2-dioxygenase subunit alpha: hcaE_1; benzoate/toluate 1,2-dioxygenase subunit beta: benB; benzoate/toluate 1,2-dioxygenase reductase component: benC.
- 2,3-Dihydroxytoluene => 2-Hydroxy-6-keto-2,4-heptadienoate. 2,3-Dihydroxytoluene + Oxygen <=> 2-Hydroxy-6-keto-2,4-heptadienoate (R04089, EC 1.13.11.-). Catalysed by 3-methylcatechol 2,3-dioxygenase: todE_2 (TOL5_40010).
- 2-Hydroxy-6-keto-2,4-heptadienoate => Acetate + 2-Hydroxy-2,4-pentadienoate. 2-Hydroxy-2,4-pentadienoate + Acetate <=> 2-Hydroxy-6-keto-2,4-heptadienoate + H2O (R05138, EC 3.7.1.25). Catalysed by 2-hydroxy-6-oxohepta-2,4-dienoate hydrolase: todF (TOL5_40070).
- Toluene => o-Cresol. Toluene + Oxygen + NADH + H+ <=> o-Cresol + NAD+ + H2O (R03560, EC 1.14.13.243). Catalysed by phenol/toluene 2-monooxygenase (NADH) P3/A3: mphN; phenol/toluene 2-monooxygenase (NADH) P1/A1: mphL; phenol/toluene 2-monooxygenase (NADH) P4/A4: mphO; phenol/toluene 2-monooxygenase (NADH) P5/A5: mphP; phenol/toluene 2-monooxygenase (NADH) P0/A0: mphK.
- o-Cresol => 2,3-Dihydroxytoluene. o-Cresol + Oxygen + NADH + H+ <=> 2,3-Dihydroxytoluene + NAD+ + H2O (R03608, EC 1.14.13.243). Catalysed by phenol/toluene 2-monooxygenase (NADH) P3/A3: mphN; phenol/toluene 2-monooxygenase (NADH) P1/A1: mphL; phenol/toluene 2-monooxygenase (NADH) P4/A4: mphO; phenol/toluene 2-monooxygenase (NADH) P5/A5: mphP; phenol/toluene 2-monooxygenase (NADH) P0/A0: mphK.
- Salicylate => Catechol. Salicylate + Oxygen + NADH + H+ <=> Catechol + CO2 + NAD+ + H2O (R00818, EC 1.14.13.1). Catalysed by salicylate hydroxylase: TOL5_20710.
- Styrene-cis-2,3-dihydrodiol => 3-Vinylcatechol. Styrene-cis-2,3-dihydrodiol + NAD+ <=> 3-Vinylcatechol + NADH + H+ (R05354, EC 1.3.1.19). Catalysed by cis-1,2-dihydrobenzene-1,2-diol/chlorobenzene dihydrodiol dehydrogenase: todD.
- 1,4-Dichlorobenzene => 3,6-Dichloro-cis-1,2-dihydroxycyclohexa-3,5-diene. 1,4-Dichlorobenzene + Oxygen + NADH + H+ <=> 3,6-Dichloro-cis-1,2-dihydroxycyclohexa-3,5-diene + NAD+ (R05429, EC 1.14.12.26). Catalysed by benzene/toluene/chlorobenzene dioxygenase subunit alpha: todC1; benzene/toluene/chlorobenzene dioxygenase subunit beta: todC2; benzene/toluene/chlorobenzene dioxygenase ferredoxin component: todB.
- 3,6-Dichloro-cis-1,2-dihydroxycyclohexa-3,5-diene => 3,6-Dichlorocatechol. 3,6-Dichloro-cis-1,2-dihydroxycyclohexa-3,5-diene + NAD+ <=> 3,6-Dichlorocatechol + NADH + H+ (R05397, EC 1.3.1.119). Catalysed by cis-1,2-dihydrobenzene-1,2-diol/chlorobenzene dihydrodiol dehydrogenase: todD.
- 1-Hydroxy-2-naphthoate => Naphthalene-1,2-diol. 1-Hydroxy-2-naphthoate + NADH + H+ + Oxygen <=> Naphthalene-1,2-diol + CO2 + NAD+ + H2O (R05632, EC 1.14.13.1). Catalysed by salicylate hydroxylase: TOL5_20710.
- Phenylpropanoate => cis-3-(Carboxy-ethyl)-3,5-cyclo-hexadiene-1,2-diol. Phenylpropanoate + Oxygen + NADH + H+ <=> cis-3-(Carboxy-ethyl)-3,5-cyclo-hexadiene-1,2-diol + NAD+ (R06782, EC 1.14.12.19). Catalysed by 3-phenylpropionate/trans-cinnamate dioxygenase ferredoxin reductase component: hcaD_1, todA, hcaD_2.
- 1,2,4-Trichlorobenzene => 3,4,6-Trichloro-cis-1,2-dihydroxycyclohexa-3,5-diene. 1,2,4-Trichlorobenzene + NADH + H+ + Oxygen <=> 3,4,6-Trichloro-cis-1,2-dihydroxycyclohexa-3,5-diene + NAD+ (R06831, EC 1.14.12.26). Catalysed by benzene/toluene/chlorobenzene dioxygenase subunit alpha: todC1; benzene/toluene/chlorobenzene dioxygenase subunit beta: todC2; benzene/toluene/chlorobenzene dioxygenase ferredoxin component: todB.
- 3,4,6-Trichloro-cis-1,2-dihydroxycyclohexa-3,5-diene => 3,4,6-Trichlorocatechol. 3,4,6-Trichloro-cis-1,2-dihydroxycyclohexa-3,5-diene + NAD+ <=> 3,4,6-Trichlorocatechol + NADH + H+ (R06832, EC 1.3.1.119). Catalysed by cis-1,2-dihydrobenzene-1,2-diol/chlorobenzene dihydrodiol dehydrogenase: todD.
- Chlorobenzene => 3-Chloro-cis-1,2-dihydroxycyclohexa-3,5-diene. Chlorobenzene + Oxygen + NADH + H+ <=> 3-Chloro-cis-1,2-dihydroxycyclohexa-3,5-diene + NAD+ (R06856, EC 1.14.12.26). Catalysed by benzene/toluene/chlorobenzene dioxygenase subunit alpha: todC1; benzene/toluene/chlorobenzene dioxygenase subunit beta: todC2; benzene/toluene/chlorobenzene dioxygenase ferredoxin component: todB.
- 3-Chloro-cis-1,2-dihydroxycyclohexa-3,5-diene => 3-Chlorocatechol. 3-Chloro-cis-1,2-dihydroxycyclohexa-3,5-diene + NAD+ <=> 3-Chlorocatechol + NADH + H+ (R06857, EC 1.3.1.119). Catalysed by cis-1,2-dihydrobenzene-1,2-diol/chlorobenzene dihydrodiol dehydrogenase: todD.
- 3-Methylsalicylate => 2,3-Dihydroxytoluene. 3-Methylsalicylate + Oxygen + NADH + H+ <=> 2,3-Dihydroxytoluene + NAD+ + CO2 + H2O (R06915, EC 1.14.13.1). Catalysed by salicylate hydroxylase: TOL5_20710.
- 1-Hydroxymethylnaphthalene => 1-Naphthaldehyde. 1-Hydroxymethylnaphthalene + NAD+ <=> 1-Naphthaldehyde + NADH + H+ (R06917, EC 1.1.1.1). Catalysed by S-(hydroxymethyl)glutathione dehydrogenase / alcohol dehydrogenase: frmA_1 (TOL5_21010), frmA_2 (TOL5_43610).
- (2-Naphthyl)methanol => 2-Naphthaldehyde. (2-Naphthyl)methanol + NAD+ <=> 2-Naphthaldehyde + NADH + H+ (R06927, EC 1.1.1.1). Catalysed by S-(hydroxymethyl)glutathione dehydrogenase / alcohol dehydrogenase: frmA_1, frmA_2.
- 2-Fluorobenzoate => 6-Fluorocyclohexadiene-cis,cis-1,2-diol-1-carboxylate. 2-Fluorobenzoate + NADH + H+ + Oxygen <=> 6-Fluorocyclohexadiene-cis,cis-1,2-diol-1-carboxylate + NAD+ (R08101, EC 1.14.12.10). Catalysed by benzoate/toluate 1,2-dioxygenase subunit alpha: hcaE_1; benzoate/toluate 1,2-dioxygenase subunit beta: benB; benzoate/toluate 1,2-dioxygenase reductase component: benC.
- 3-Fluorobenzoate => 5-Fluorocyclohexadiene-cis,cis-1,2-diol-1-carboxylate. 3-Fluorobenzoate + NADH + H+ + Oxygen <=> 5-Fluorocyclohexadiene-cis,cis-1,2-diol-1-carboxylate + NAD+ (R08109, EC 1.14.12.10). Catalysed by benzoate/toluate 1,2-dioxygenase subunit alpha: hcaE_1; benzoate/toluate 1,2-dioxygenase subunit beta: benB; benzoate/toluate 1,2-dioxygenase reductase component: benC.
- 5-Fluorocyclohexadiene-cis,cis-1,2-diol-1-carboxylate => 4-Fluorocatechol. 5-Fluorocyclohexadiene-cis,cis-1,2-diol-1-carboxylate + NAD+ <=> 4-Fluorocatechol + NADH + CO2 + H+ (R08112, EC 1.3.1.25). Catalysed by dihydroxycyclohexadiene carboxylate dehydrogenase: hdhA.
- 4-Fluorobenzoate => 4-Fluorocyclohexadiene-cis,cis-1,2-diol-1-carboxylate. 4-Fluorobenzoate + NADH + H+ + Oxygen <=> 4-Fluorocyclohexadiene-cis,cis-1,2-diol-1-carboxylate + NAD+ (R08110, EC 1.14.12.10). Catalysed by benzoate/toluate 1,2-dioxygenase subunit alpha: hcaE_1; benzoate/toluate 1,2-dioxygenase subunit beta: benB; benzoate/toluate 1,2-dioxygenase reductase component: benC.
- 4-Fluorocyclohexadiene-cis,cis-1,2-diol-1-carboxylate => 4-Fluorocatechol. 4-Fluorocyclohexadiene-cis,cis-1,2-diol-1-carboxylate + NAD+ <=> 4-Fluorocatechol + NADH + CO2 + H+ (R08113, EC 1.3.1.25). Catalysed by dihydroxycyclohexadiene carboxylate dehydrogenase: hdhA.

Name of this pathway: Degradation of aromatic compounds - Acinetobacter sp. Tol 5
KEGG pathway aciz01220
Class: Pathway map

Microorganisms are known to be capable of degrading diverse chemical substances including man-made chemicals in the environment that are mostly aromatic compounds. This diagram illustrates combination patterns of reaction modules for biodegradation of aromatic compounds, consisting of three main types of ring dihydroxylation modules, followed by meta- or ortho-cleavage modules, together with an optional preprocessing module for converting methyl group to carboxyl group on the aromatic ring.

## Modules complete in this genome
- Benzoate degradation, benzoate => catechol / methylbenzoate => methylcatechol (M00551)
- Catechol ortho-cleavage, catechol => 3-oxoadipate (M00568)
